One subsystem of iDK1463 (sys-bio/antimony), a genome-scale metabolic model of an organism or community that the file does not name: 70 reactions and 50 genes.
The model file names no subsystems; reactions are grouped by the subsystem or pathway that their identifiers have in BiGG, VMH, KEGG or MetaCyc, so a group may be only a fragment of its pathway.

reaction | equation | compartment | EC | gene rule | PMID
Sedoheptulose 7-phosphate isomerase | Sedoheptulose 7-phosphate → D-Glycero-D-manno-heptose 7-phosphate | cytosol | 5.3.1.28 | gmhA [ECOLIN_RS01750] | -
D-glycero-D-manno-heptose 7-phosphate kinase | ATP + D-Glycero-D-manno-heptose 7-phosphate → ADP + D-Glycero-D-manno-heptose 1,7-bisphosphate + H+ | cytosol | - | hldE [ECOLIN_RS17615] | -
D-glycero-D-manno-heptose 1,7-bisphosphate phosphatase | D-Glycero-D-manno-heptose 1,7-bisphosphate + H2O → D-Glycero-D-manno-heptose 1-phosphate + Phosphate | cytosol | - | gmhB [ECOLIN_RS26745] | -
D-glycero-D-manno-hepose 1-phosphate adenyltransferase | ATP + D-Glycero-D-manno-heptose 1-phosphate + H+ → ADP-D-glycero-D-manno-heptose + Diphosphate | cytosol | 2.7.7.70 | hldE [ECOLIN_RS17615] | -
ADP-D-glycero-D-manno-heptose epimerase | ADP-D-glycero-D-manno-heptose → ADP-L-glycero-D-manno-heptose | cytosol | 5.1.3.20 | hldD [ECOLIN_RS20645] | -
Heptosyltransferase I (LPS core synthesis) | ADP-L-glycero-D-manno-heptose + KDO(2)-lipid (A) → Heptosyl-kdo2-lipidA + ADP + H+ | cytosol | 2.4 | waaC [ECOLIN_RS20655] | -
Heptosyltransferase II (LPS core synthesis) | ADP-L-glycero-D-manno-heptose + Heptosyl-kdo2-lipidA → Heptosyl-heptosyl-kdo2-lipidA + ADP + H+ | cytosol | 2 | waaF [ECOLIN_RS20650] | -
LPS heptose kinase I (LPS core synthesis) | ATP + Heptosyl-heptosyl-kdo2-lipidA → Phospho-heptosyl-heptosyl-kdo2-lipidA + ADP + H+ | cytosol | - | waaP [ECOLIN_RS20690] | -
Heptosyltransferase III (LPS core synthesis) | ADP-L-glycero-D-manno-heptose + Phospho-heptosyl-heptosyl-kdo2-lipidA → Heptosyl-phospho-heptosyl-heptosyl-kdo2-lipidA + ADP + H+ | cytosol | - | waaQ [ECOLIN_RS20700] | -
LPS heptose kinase II (LPS core synthesis) | ATP + Heptosyl-phospho-heptosyl-heptosyl-kdo2-lipidA → Phospho-heptosyl-phospho-heptosyl-heptosyl-kdo2-lipidA + ADP + H+ | cytosol | - | waaY [ECOLIN_RS20675] | -
LPS heptose kinase II  LPS core synthesis | ATP + Heptosyl-phospho-heptosyl-heptosyl-kdo2-lipidA → R1 inner core oligosaccharide lipid A E coli + ADP + H+ | cytosol | - | waaY [ECOLIN_RS20675] | -
3-deoxy -D-manno-octulosonic -acid 8-phosphate synthase | D-Arabinose 5-phosphate + H2O + Phosphoenolpyruvate → 3-Deoxy-D-manno-octulosonate 8-phosphate + Phosphate | cytosol | 2.5.1.55 | kdsA [ECOLIN_RS07340] | -
3-deoxy-manno-octulosonate-8-phosphatase | H2O + 3-Deoxy-D-manno-octulosonate 8-phosphate → 3-Deoxy-D-manno-2-octulosonate + Phosphate | cytosol | 3.1.3.45 | kdsC [ECOLIN_RS18405] | -
3-deoxy-manno-octulosonate cytidylyltransferase | CTP + 3-Deoxy-D-manno-2-octulosonate → CMP-3-deoxy-D-manno-octulosonate + Diphosphate | cytosol | 2.7.7.38 | kdsB [ECOLIN_RS04860] | -
3-deoxy-D-manno-octulosonic acid transferase | CMP-3-deoxy-D-manno-octulosonate + 2,3,2'3'-Tetrakis(beta-hydroxymyristoyl)-D-glucosaminyl-1,6-beta-D-glucosamine 1,4'-bisphosphate → KDO-lipid IV(A) + CMP + H+ | cytosol | 2.4.99.12 | waaA [ECOLIN_RS20705] | -
3-deoxy-D-manno-octulosonic acid transferase | CMP-3-deoxy-D-manno-octulosonate + KDO-lipid IV(A) → CMP + H+ + KDO(2)-lipid IV(A) | cytosol | 2.4.99.13 | waaA [ECOLIN_RS20705] | -
Endotoxin Synthesis (lauroyl transferase) | Dodecanoyl-ACP (n-C12:0ACP) + KDO(2)-lipid IV(A) → KDO(2)-lipid IV(A) with laurate + Acyl carrier protein | cytosol | 2.3.1.241 | lpxL [ECOLIN_RS06120] | -
UDP-N-acetylglucosamine acyltransferase | (R)-3-Hydroxytetradecanoyl-[acyl-carrier protein] + UDP-N-acetyl-D-glucosamine ⇌ Acyl carrier protein + UDP-3-O-(3-hydroxytetradecanoyl)-N-acetylglucosamine | cytosol | 2.3.1.129 | acpP [ECOLIN_RS06320] and lpxA [ECOLIN_RS00985] | -
UDP-3-O-acetylglucosamine deacetylase | UDP-3-O-(3-hydroxytetradecanoyl)-N-acetylglucosamine + H2O → Acetate + UDP-3-O-(3-hydroxytetradecanoyl)-D-glucosamine | cytosol | 3.5.1.108 | lpxC [ECOLIN_RS00510] | -
UDP-3-O-(3-hydroxymyristoyl)glucosamine acyltransferase | (R)-3-Hydroxytetradecanoyl-[acyl-carrier protein] + UDP-3-O-(3-hydroxytetradecanoyl)-D-glucosamine → Acyl carrier protein + H+ + UDP-2,3-bis(3-hydroxytetradecanoyl)glucosamine | cytosol | 2.3.1.191 | lpxD [ECOLIN_RS00975] | -
UDP-sugar hydrolase | UDP-2,3-bis(3-hydroxytetradecanoyl)glucosamine + H2O → 2,3-Bis(3-hydroxytetradecanoyl)-beta-D-glucosaminyl 1-phosphate + 2 H+ + UMP | cytosol | 3.6.1.54 | lpxH [ECOLIN_RS03040] | -
Lipid A disaccaride synthase | 2,3-Bis(3-hydroxytetradecanoyl)-beta-D-glucosaminyl 1-phosphate + UDP-2,3-bis(3-hydroxytetradecanoyl)glucosamine → Lipid A Disaccharide + H+ + UDP | cytosol | 2.4.1.182 | lpxB [ECOLIN_RS00990] | -
Tetraacyldisaccharide 4'kinase | ATP + Lipid A Disaccharide → ADP + H+ + 2,3,2'3'-Tetrakis(beta-hydroxymyristoyl)-D-glucosaminyl-1,6-beta-D-glucosamine 1,4'-bisphosphate | cytosol | 2.7.1.130 | - | -
Endotoxin Synthesis (myristoyl transferase) | Myristoyl-ACP (n-C14:0ACP) + KDO(2)-lipid IV(A) with laurate → KDO(2)-lipid (A) + Acyl carrier protein | cytosol | 2.3.1.243 | lpxM [ECOLIN_RS10335] | -
Lipid A transport via ABC system (periplasm) | ATP [cytosol] + H2O [cytosol] + KDO(2)-lipid (A) [cytosol] → KDO(2)-lipid (A) [periplasm] + ADP [cytosol] + H+ [cytosol] + Phosphate [cytosol] | several | - | msbA [ECOLIN_RS04840] | -
Phosphoethanolamine transferase (c-C16:1) | KDO(2)-lipid (A) + Phosphatidylethanolamine (dihexadec-9enoyl, n-C16:1) → Phosphoethanolamine KDO(2)-lipid (A) + 1,2-Diacyl-sn-glycerol (dihexadec-9-enoyl, n-C16:1) | periplasm | - | eptB [ECOLIN_RS20295] | -
Phosphoethanolamine lipid A transport via ABC system (periplasm to extracellular) | ATP [cytosol] + Phosphoethanolamine KDO(2)-lipid (A) [periplasm] + H2O [cytosol] → ADP [cytosol] + Phosphoethanolamine KDO(2)-lipid (A) [extracellular space] + H+ [cytosol] + Phosphate [cytosol] | several | - | lptG [ECOLIN_RS24705] and lptF [ECOLIN_RS24700] and lptC [ECOLIN_RS18410] and lptB [ECOLIN_RS18420] and lptA [ECOLIN_RS18415] and lptD [ECOLIN_RS00300] and lptE [ECOLIN_RS03490] | -
Lipid A transport via ABC system (periplasm to extracellular) | ATP [cytosol] + H2O [cytosol] + KDO(2)-lipid (A) [periplasm] → ADP [cytosol] + H+ [cytosol] + KDO(2)-lipid (A) [extracellular space] + Phosphate [cytosol] | several | - | lptG [ECOLIN_RS24705] and lptF [ECOLIN_RS24700] and lptC [ECOLIN_RS18410] and lptB [ECOLIN_RS18420] and lptA [ECOLIN_RS18415] and lptD [ECOLIN_RS00300] and lptE [ECOLIN_RS03490] | -
Lipid A:hexadecanoate transferase (n-C16:0) (extracellular membrane) | KDO(2)-lipid (A) + H+ + Hexadecanoate (n-C16:0) → Hepta-acylated KDO(2)-lipid (A) + H2O | extracellular space | - | pagP [ECOLIN_RS03395] | -
Phosphoethanolamine transferase (c-C16:1) | KDO(2)-lipid (A) + Phosphatidylethanolamine (dioctadec-11-enoyl, n-C18:1) → 1,2-Diacyl-sn-glycerol (dioctadec-11-enoyl, n-C18:1) + Phosphoethanolamine KDO(2)-lipid (A) | periplasm | - | eptB [ECOLIN_RS20295] | -
Endotoxin Synthesis (palmitoleoyl ACP) | Cis-hexadec-9-enoyl-[acyl-carrier protein] (n-C16:1) + KDO(2)-lipid IV(A) → KDO(2)-lipid IV(A) with palmitoleoyl + Acyl carrier protein | cytosol | - | lpxP [ECOLIN_RS13685] | -
Endotoxin Synthesis (myristoyl transferase) | KDO(2)-lipid IV(A) with palmitoleoyl + Myristoyl-ACP (n-C14:0ACP) → Cold adapted KDO(2)-lipid (A) + Acyl carrier protein | cytosol | - | lpxM [ECOLIN_RS10335] | -
Lipid (cold) A transport via ABC system (periplasm) | ATP [cytosol] + H2O [cytosol] + Cold adapted KDO(2)-lipid (A) [cytosol] → Cold adapted KDO(2)-lipid (A) [periplasm] + ADP [cytosol] + H+ [cytosol] + Phosphate [cytosol] | several | - | msbA [ECOLIN_RS04840] | -
Cold lipid A transport via ABC system (periplasm to extracellular) | ATP [cytosol] + H2O [cytosol] + Cold adapted KDO(2)-lipid (A) [periplasm] → Cold adapted KDO(2)-lipid (A) [extracellular space] + ADP [cytosol] + H+ [cytosol] + Phosphate [cytosol] | several | - | lptG [ECOLIN_RS24705] and lptF [ECOLIN_RS24700] and lptC [ECOLIN_RS18410] and lptB [ECOLIN_RS18420] and lptA [ECOLIN_RS18415] and lptD [ECOLIN_RS00300] and lptE [ECOLIN_RS03490] | -
Glucosyltransferase I (LPS core synthesis) | Inner core oligosaccharide lipid A (E coli) + UDPglucose → Glucosyl-inner core oligosaccharide lipid A + H+ + UDP | cytosol | - | waaG [ECOLIN_RS20695] | -
Enterobacterial common antigen transferase (flippase, cytoplasm to periplasm) | Undecaprenyl-diphospho N-acetylglucosamine-N-acetylmannosaminuronate-N-acetamido-4,6-dideoxy-D-galactose [cytosol] → Undecaprenyl-diphospho N-acetylglucosamine-N-acetylmannosaminuronate-N-acetamido-4,6-dideoxy-D-galactose [periplasm] | several | - | wzxE [ECOLIN_RS21765] | -
Enterobacterial common antigen polymerase (periplasm) | 2 Undecaprenyl-diphospho N-acetylglucosamine-N-acetylmannosaminuronate-N-acetamido-4,6-dideoxy-D-galactose → (enterobacterial common antigen)x2 undecaprenyl-diphosphate + Undecaprenyl diphosphate + H+ | periplasm | - | wzzE [ECOLIN_RS21730] and wzyE [ECOLIN_RS21775] | -
Enterobacterial common antigen polymerase (periplasm) | (enterobacterial common antigen)x2 undecaprenyl-diphosphate + Undecaprenyl-diphospho N-acetylglucosamine-N-acetylmannosaminuronate-N-acetamido-4,6-dideoxy-D-galactose → (enterobacterial common antigen)x3 undecaprenyl-diphosphate + H+ + Undecaprenyl diphosphate | periplasm | - | wzzE [ECOLIN_RS21730] and wzyE [ECOLIN_RS21775] | -
Enterobacterial common antigen polymerase (periplasm) | (enterobacterial common antigen)x3 undecaprenyl-diphosphate + Undecaprenyl-diphospho N-acetylglucosamine-N-acetylmannosaminuronate-N-acetamido-4,6-dideoxy-D-galactose → (enterobacterial common antigen)x4 undecaprenyl-diphosphate + H+ + Undecaprenyl diphosphate | periplasm | - | wzzE [ECOLIN_RS21730] and wzyE [ECOLIN_RS21775] | -
Lipid A core kinase (periplasm) | Core oligosaccharide lipid A + Undecaprenyl diphosphate → Core oligosaccharide lipid A diphosphate + Undecaprenyl phosphate | periplasm | - | lpxT [ECOLIN_RS12715] | -
Core oligosaccharide lipid A diphosphate transport via ABC system (periplasm to extracellular) | ATP [cytosol] + Core oligosaccharide lipid A diphosphate [periplasm] + H2O [cytosol] → Core oligosaccharide lipid A diphosphate [extracellular space] + ADP [cytosol] + H+ [cytosol] + Phosphate [cytosol] | several | - | lptG [ECOLIN_RS24705] and lptF [ECOLIN_RS24700] and lptC [ECOLIN_RS18410] and lptB [ECOLIN_RS18420] and lptA [ECOLIN_RS18415] and lptD [ECOLIN_RS00300] and lptE [ECOLIN_RS03490] | -
Undecaprenyl phosphate transport (cytoplasm to periplasm) | Undecaprenyl phosphate [periplasm] → Undecaprenyl phosphate [cytosol] | several | - | - | -
Undecaprenyl phosphate-L-Ara4FN transferase | Undecaprenyl phosphate + Uridine 5''-diphospho-{beta}-4-deoxy-4-formamido-L-arabinose → Undecaprenyl phosphate-4-amino-4-formyl-L-arabinose + UDP | cytosol | - | arnC [ECOLIN_RS13130] | -
Undecaprenyl phosphate-L-Ara4FN formylase | H2O + Undecaprenyl phosphate-4-amino-4-formyl-L-arabinose → Undecaprenyl phosphate-4-amino-4-deoxy-L-arabinose + Formate | cytosol | - | arnD [ECOLIN_RS13140] | -
Transport (cytoplasm to periplasm) | Undecaprenyl phosphate-4-amino-4-deoxy-L-arabinose [cytosol] → Undecaprenyl phosphate-4-amino-4-deoxy-L-arabinose [periplasm] | several | - | arnF [ECOLIN_RS13155] and arnE [ECOLIN_RS13150] | -
4-amino-4-deoxy-L-arabinotransferase (LPS lipid A modification, periplasmic face of membrane)) | Undecaprenyl phosphate-4-amino-4-deoxy-L-arabinose + Core oligosaccharide lipid A → 4-Amino-4-deoxy-L-arabinose modified core oligosaccharide lipid A + Undecaprenyl phosphate | periplasm | - | arnT [ECOLIN_RS13145] | -
Arabinose modified core oligosaccharide lipid A transport via ABC system (periplasm to extracellular) | 4-Amino-4-deoxy-L-arabinose modified core oligosaccharide lipid A [periplasm] + ATP [cytosol] + H2O [cytosol] → 4-Amino-4-deoxy-L-arabinose modified core oligosaccharide lipid A [extracellular space] + ADP [cytosol] + H+ [cytosol] + Phosphate [cytosol] | several | - | lptG [ECOLIN_RS24705] and lptF [ECOLIN_RS24700] and lptC [ECOLIN_RS18410] and lptB [ECOLIN_RS18420] and lptA [ECOLIN_RS18415] and lptD [ECOLIN_RS00300] and lptE [ECOLIN_RS03490] | -
Glucosyltransferase II (LPS O16 antigen biosynthesis) | Galactofuranosyl-glucosyl-O-acetyl-rhamanosyl-N-acetylglucosamyl-undecaprenyl diphosphate + UDPglucose → O16 antigen undecaprenyl diphosphate + H+ + UDP | cytosol | - | - | -
UDP-glucuronate C-4'' decarboxylase | Nicotinamide adenine dinucleotide + UDP-D-glucuronate → UDP-4-keto-pyranose + CO2 + Nicotinamide adenine dinucleotide - reduced | cytosol | 1.1.1.305 | arnA [ECOLIN_RS13135] | -
UDP-4''-ketopentose:UDP-4-amino-4-deoxy-L-arabinose aminotransferase | L-Glutamate + UDP-4-keto-pyranose ⇌ Uridine 5''-diphospho-{beta}-4-deoxy-4-amino-L-arabinose + 2-Oxoglutarate | cytosol | 2.6.1.87 | arnB [ECOLIN_RS13125] | -
UDP-L-Ara4N formyltransferase | 10-Formyltetrahydrofolate + Uridine 5''-diphospho-{beta}-4-deoxy-4-amino-L-arabinose → Uridine 5''-diphospho-{beta}-4-deoxy-4-formamido-L-arabinose + H+ + 5,6,7,8-Tetrahydrofolate | cytosol | 2.1.2.13 | arnA [ECOLIN_RS13135] | -
Glucosyltransferase II (LPS core synthesis) | Galactosyl-glucosyl-inner core oligosaccharide lipid A + UDPglucose → Glucosyl-galactosyl-glucosyl-inner core oligosaccharide lipid A + H+ + UDP | cytosol | - | waaO [ECOLIN_RS20685] | -
Glucosyltransferase III (LPS core synthesis) | Glucosyl-galactosyl-glucosyl-inner core oligosaccharide lipid A + UDPglucose → Glucosyl-glucosyl-galactosyl-glucosyl-inner core oligosaccharide lipid A + H+ + UDP | cytosol | - | waaR [ECOLIN_RS20680] | -
KDO(2)-lipid IV A transport via ABC system (periplasm to extracellular) | ATP [cytosol] + H2O [cytosol] + KDO(2)-lipid IV(A) [periplasm] → KDO(2)-lipid IV(A) [extracellular space] + ADP [cytosol] + H+ [cytosol] + Phosphate [cytosol] | several | - | lptG [ECOLIN_RS24705] and lptF [ECOLIN_RS24700] and lptC [ECOLIN_RS18410] and lptB [ECOLIN_RS18420] and lptA [ECOLIN_RS18415] and lptD [ECOLIN_RS00300] and lptE [ECOLIN_RS03490] | -
Enterobacterial common antigen (x4) core oligosaccharide lipid A transport via ABC system (periplasm to extracellular) | (enterobacterial common antigen)x4 core oligosaccharide lipid A [periplasm] + ATP [cytosol] + H2O [cytosol] → ADP [cytosol] + (enterobacterial common antigen)x4 core oligosaccharide lipid A [extracellular space] + H+ [cytosol] + Phosphate [cytosol] | several | - | lptG [ECOLIN_RS24705] and lptF [ECOLIN_RS24700] and lptC [ECOLIN_RS18410] and lptB [ECOLIN_RS18420] and lptA [ECOLIN_RS18415] and lptD [ECOLIN_RS00300] and lptE [ECOLIN_RS03490] | -
3-hydroxybenzoyl-CoA thioesterase | 3-hydroxybenzoyl-CoA + H2O → 3-Hydroxybenzoate + Coenzyme A | cytosol | - | entH [ECOLIN_RS03275] | -
O16 antigen (x4) core oligosaccharide lipid A transport via ABC system (periplasm to extracellular) | (O16 antigen)x4 core oligosaccharide lipid A [periplasm] + ATP [cytosol] + H2O [cytosol] → (O16 antigen)x4 core oligosaccharide lipid A [extracellular space] + ADP [cytosol] + H+ [cytosol] + Phosphate [cytosol] | several | - | lptG [ECOLIN_RS24705] and lptF [ECOLIN_RS24700] and lptC [ECOLIN_RS18410] and lptB [ECOLIN_RS18420] and lptA [ECOLIN_RS18415] and lptD [ECOLIN_RS00300] and lptE [ECOLIN_RS03490] | -
UDP-N-acetylglucosamine 4-epimerase | UDP-N-acetyl-D-glucosamine → UDP-N-acetyl-D-galactosamine | cytosol | 5.1.3.7, 5.1.3.2 | C_RS12150 [ECOLIN_RS12010] | -
Glucosyltransferase I LPS R1 core synthesis | R1 glucosyl inner core oligosaccharide lipid A with laurate + UDPglucose → R1 glucosyl glucosyl inner core oligosaccharide lipid A with laurate + H+ + UDP | cytosol | - | C_RS20995 [ECOLIN_RS20665] | -
Glucosyltransferase I LPS R1 core synthesis | R1 glucosyl inner core oligosaccharide lipid A + UDPglucose → R1 glucosyl glucosyl inner core oligosaccharide lipid A + H+ + UDP | cytosol | - | C_RS20995 [ECOLIN_RS20665] | -
Galactosyltransferase I  LPS R1 core synthesis | R1 glucosyl glucosyl glucosyl inner core oligosaccharide lipid A with laurate + UDPgalactose → R1 galactosyl glucosyl glucosyl glucosyl inner core oligosaccharide lipid A with laurate + H+ + UDP | cytosol | - | waaR [ECOLIN_RS20680] | -
Galactosyltransferase II  LPS R1 core synthesis | R1 galactosyl glucosyl glucosyl glucosyl inner core oligosaccharide lipid A with laurate + UDPgalactose → Core oligosaccharide lipid A with laurate + H+ + UDP | cytosol | - | C_RS21000 [ECOLIN_RS20670] | -
Galactosyltransferase I  LPS R1 core synthesis | R1 glucosyl glucosyl glucosyl inner core oligosaccharide lipid A + UDPgalactose → R1 galactosyl glucosyl glucosyl glucosyl inner core oligosaccharide lipid A + H+ + UDP | cytosol | - | waaR [ECOLIN_RS20680] | -
Galactosyltransferase II  LPS R1 core synthesis | R1 galactosyl glucosyl glucosyl glucosyl inner core oligosaccharide lipid A + UDPgalactose → Core oligosaccharide lipid A + H+ + UDP | cytosol | - | C_RS21000 [ECOLIN_RS20670] | -
Core oligosaccharide lipid A transport via ABC system (periplasm) | Core oligosaccharide lipid A [cytosol] + ATP [cytosol] + H2O [cytosol] → ADP [cytosol] + Core oligosaccharide lipid A [periplasm] + H+ [cytosol] + Phosphate [cytosol] | several | - | msbA [ECOLIN_RS04840] | -
Core oligosaccharide lipid A transport via ABC system (periplasm to extracellular) | ATP [cytosol] + Core oligosaccharide lipid A [periplasm] + H2O [cytosol] → ADP [cytosol] + Core oligosaccharide lipid A [extracellular space] + H+ [cytosol] + Phosphate [cytosol] | several | - | lptE [ECOLIN_RS03490] and lptA [ECOLIN_RS18415] and lptG [ECOLIN_RS24705] and lptB [ECOLIN_RS18420] and lptC [ECOLIN_RS18410] and lptD [ECOLIN_RS00300] and lptF [ECOLIN_RS24700] | -
Core oligosaccharide lipid A:hexadecanoate transferase (n-C16:0) (extracellular membrane) | Core oligosaccharide lipid A + Hexadecanoate (n-C16:0) + H+ → Hepta-acylated core oligosaccharide lipid A (E. coli) + H2O | extracellular space | - | pagP [ECOLIN_RS03395] | -
LPS heptose kinase II  LPS core synthesis | Heptosyl phospho heptosyl heptosyl kdo2 lipidA with laurate + ATP → R1 inner core oligosaccharide lipid A E coli with laurate + ADP + H+ | cytosol | - | waaY [ECOLIN_RS20675] | -
Phosphoethanolamine lipid IVa transport via vector periplasm to extracellular | Periplasmic lipid A binding protein + 1' Phosphoethanolamin lipidIVa → 1' Phosphoethanolamin lipidIVa | periplasm | - | (lptB [ECOLIN_RS18420] and lptF [ECOLIN_RS24700] and lptG [ECOLIN_RS24705]) or (lptB [ECOLIN_RS18420] and lptF [ECOLIN_RS24700] and lptG [ECOLIN_RS24705] and lptC [ECOLIN_RS18410]) | -
Phosphoethanolamine lipid IVa transport via vector periplasm to extracellular | 1' Phosphoethanolamin lipidIVa [periplasm] → 1' Phosphoethanolamin lipidIVa [extracellular space] + Periplasmic lipid A binding protein [periplasm] | several | - | lptD [ECOLIN_RS00300] and lptE [ECOLIN_RS03490] | -

Genes: waaA, lpxH, lpxB, kdsB, lpxL, lpxM, lpxP, gmhB, gmhA, hldD, hldE, kdsA, kdsC, lpxD, lpxC, acpP, lpxA, pagP, waaG, msbA, wzzE, wzyE, waaR, arnT, wzxE, arnA, arnB, arnC, arnD, arnF, arnE, waaC, waaF, waaO, waaP, waaQ, waaY, eptB, lptG, lptF, lptC, lptB, lptA, lptD, lptE, lpxT, entH, C_RS12150, C_RS20995, C_RS21000

Subsystem: Lipopolysaccharide Biosynthesis / Recycling